One subsystem of 1655.52 (emmamglass/Bacterial_Pathogens_GENRE_Database), a genome-scale metabolic model of Actinomyces naeslundii: 36 reactions and 16 genes.
The model file names no subsystems; reactions are grouped by the subsystem or pathway that their identifiers have in BiGG, VMH, KEGG or MetaCyc, so a group may be only a fragment of its pathway.
The model names genes by KEGG entries, such as ane:AN27039_2090. These are probably homologs, not this organism's own genes.

1. Acyl-Coenzyme A Ligase, EC 6.2.1.3
   Palmitate + ATP + CoA => Palmitoyl-CoA + PPi + AMP + H+  (cytosol)
   Genes: ane:AN27039_2090 or ane:AN27039_2261 or aos:AXE84_09540 or aos:AXE84_08920

2. 3-Oxo-Dodecanoyl-[Acyl-Carrier Protein] Reductase, EC 1.1.1.100, 2.3.1.85, 2.3.1.86
   D-3-Hydroxydodecanoyl-[acp] + NADP <=> 3-oxododecanoyl-acp + NADPH  (cytosol)
   Genes: aos:AXE84_10965 or avc:NCTC10951_00774 or aos:AXE84_03815 or ane:AN27039_2910 or fcr:HYN56_24845 or dwd:DSCW_59060 or ane:AN27039_2644 or ane:AN27039_0740

3. 3-oxo-dodecanoyl-[acyl-carrier protein] synthase, EC 2.3.1.179, 2.3.1.180, 2.3.1.41
   Decanoyl-ACP + Malonyl-acyl-carrierprotein- <=> CO2 + 3-oxododecanoyl-acp + ACP  (cytosol)
   Genes: aos:AXE84_10965 or avc:NCTC10951_00774 or fjo:Fjoh_4313 or aos:AXE84_10265 or ane:AN27039_2644

4. 3-oxoacyl-[acyl-carrier-protein] synthase, EC 2.3.1.179, 2.3.1.180, 2.3.1.41
   Myristoyl-ACP + Malonyl-acyl-carrierprotein- <=> 3-oxohexadecanoyl-acp + ACP + CO2  (cytosol)
   Genes: aos:AXE84_10965 or avc:NCTC10951_00774 or fjo:Fjoh_4313 or aos:AXE84_10265 or ane:AN27039_2644

5. (3R)-3-Hydroxypalmitoyl-[acyl-carrier-protein]:NADP+ oxidoreductase, EC 1.1.1.100, 2.3.1.85, 2.3.1.86
   R-3-hydroxypalmitoyl-acyl-carrierprotein- + NADP + 2 H+ <=> NADPH + 3-oxohexadecanoyl-acp  (cytosol)
   Genes: aos:AXE84_10965 or avc:NCTC10951_00774 or aos:AXE84_03815 or ane:AN27039_2910 or fcr:HYN56_24845 or dwd:DSCW_59060 or ane:AN27039_2644 or ane:AN27039_0740

6. Acetoacetyl-[Acyl-Carrier Protein] Synthase, EC 2.3.1.179, 2.3.1.180, 2.3.1.41
   Acetyl-ACP + Malonyl-acyl-carrierprotein- <=> Acetoacetyl-ACP + CO2 + ACP  (cytosol)
   Genes: aos:AXE84_10965 or avc:NCTC10951_00774 or fjo:Fjoh_4313 or aos:AXE84_10265 or ane:AN27039_2644

7. (3R)-3-Hydroxybutanoyl-[acyl-carrier protein]:NADP+ oxidoreductase, EC 1.1.1.100, 2.3.1.85, 2.3.1.86
   (R)-3-Hydroxybutanoyl-[acyl-carrier protein] + NADP <=> NADPH + Acetoacetyl-ACP  (cytosol)
   Genes: aos:AXE84_10965 or avc:NCTC10951_00774 or aos:AXE84_03815 or ane:AN27039_2910 or fcr:HYN56_24845 or dwd:DSCW_59060 or ane:AN27039_2644 or ane:AN27039_0740

8. 3-Oxoacyl-[Acyl-Carrier-Protein] Synthase Homolog, EC 2.3.1.-, 2.3.1.179, 2.3.1.41
   hexadecanoyl-acp + H+ + Malonyl-acyl-carrierprotein- <=> 3-Oxostearoyl-[acp] + CO2 + ACP  (cytosol)
   Genes: aos:AXE84_10965 or avc:NCTC10951_00774 or fjo:Fjoh_4313 or aos:AXE84_10265 or ane:AN27039_2644

9. Beta-Ketoacyl-Acp Synthetase, EC 2.3.1.179, 2.3.1.180, 2.3.1.41
   Dodecanoyl-ACP + Malonyl-acyl-carrierprotein- <=> CO2 + 3-oxotetradecanoyl-acp + ACP  (cytosol)
   Genes: aos:AXE84_10965 or avc:NCTC10951_00774 or fjo:Fjoh_4313 or aos:AXE84_10265 or ane:AN27039_2644

10. 3-Oxo-Meristoyl-[Acyl-Carrier Protein] Reductase, EC 1.1.1.100, 2.3.1.85, 2.3.1.86
   HMA + NADP <=> 3-oxotetradecanoyl-acp + NADPH  (cytosol)
   Genes: aos:AXE84_10965 or avc:NCTC10951_00774 or aos:AXE84_03815 or ane:AN27039_2910 or fcr:HYN56_24845 or dwd:DSCW_59060 or ane:AN27039_2644 or ane:AN27039_0740

11. FabD, EC 2.3.1.39, 2.3.1.85, 2.3.1.86
   Malonyl-CoA + H+ + ACP <=> CoA + Malonyl-acyl-carrierprotein-  (cytosol)
   Genes: aos:AXE84_10965 or avc:NCTC10951_00774 or ane:AN27039_2644

12. 3-oxo-decanoyl-[acyl-carrier protein] synthase, EC 2.3.1.179, 2.3.1.180, 2.3.1.41
   Octanoyl-ACP + Malonyl-acyl-carrierprotein- <=> 3-oxodecanoyl-acp + CO2 + ACP  (cytosol)
   Genes: aos:AXE84_10965 or avc:NCTC10951_00774 or fjo:Fjoh_4313 or aos:AXE84_10265 or ane:AN27039_2644

13. (3R)-3-Hydroxydecanoyl-[acyl-carrier-protein]:NADP+ oxidoreductase, EC 1.1.1.100, 2.3.1.85, 2.3.1.86
   (R)-3-Hydroxydecanoyl-[acyl-carrier protein] + NADP <=> NADPH + H+ + 3-oxodecanoyl-acp  (cytosol)
   Genes: aos:AXE84_10965 or avc:NCTC10951_00774 or aos:AXE84_03815 or ane:AN27039_2910 or fcr:HYN56_24845 or dwd:DSCW_59060 or ane:AN27039_2644 or ane:AN27039_0740

14. 3-oxoacyl-[acyl-carrier-protein] synthase III, beta-ketoacyl-ACP synthase III / 3-ketoacyl-acyl carrier protein synthase III (KAS III), EC 2.3.1.179, 2.3.1.180, 2.3.1.38
   Acetyl-CoA + ACP <=> CoA + Acetyl-ACP  (cytosol)
   Genes: aos:AXE84_10965 or avc:NCTC10951_00774 or ane:AN27039_2644

15. 3-oxo-hexanoyl-[acyl-carrier protein] synthase, EC 2.3.1.179, 2.3.1.180, 2.3.1.41
   Butyryl-ACP + Malonyl-acyl-carrierprotein- <=> 3-Oxohexanoyl-[acp] + CO2 + ACP  (cytosol)
   Genes: aos:AXE84_10965 or avc:NCTC10951_00774 or fjo:Fjoh_4313 or aos:AXE84_10265 or ane:AN27039_2644

16. 3-Hydroxyhexanoyl-[Acyl-Carrier Protein] Reductase, EC 1.1.1.100, 2.3.1.85, 2.3.1.86
   NADP + D-3-Hydroxyhexanoyl-[acp] <=> NADPH + 3-Oxohexanoyl-[acp]  (cytosol)
   Genes: aos:AXE84_10965 or avc:NCTC10951_00774 or aos:AXE84_03815 or ane:AN27039_2910 or fcr:HYN56_24845 or dwd:DSCW_59060 or ane:AN27039_2644 or ane:AN27039_0740

17. 3-oxo-octanoyl-[acyl-carrier protein] synthase, EC 2.3.1.179, 2.3.1.180, 2.3.1.41
   H+ + Hexanoyl-ACP + Malonyl-acyl-carrierprotein- <=> CO2 + 3-oxooctanoyl-acp + ACP  (cytosol)
   Genes: aos:AXE84_10965 or avc:NCTC10951_00774 or fjo:Fjoh_4313 or aos:AXE84_10265 or ane:AN27039_2644

18. (3R)-3-Hydroxyoctanoyl-[acyl-carrier-protein]:NADP+ oxidoreductase, EC 1.1.1.100, 2.3.1.85, 2.3.1.86
   (R)-3-Hydroxyoctanoyl-[acyl-carrier protein] + NADP <=> 3-oxooctanoyl-acp + NADPH + H+  (cytosol)
   Genes: aos:AXE84_10965 or avc:NCTC10951_00774 or aos:AXE84_03815 or ane:AN27039_2910 or fcr:HYN56_24845 or dwd:DSCW_59060 or ane:AN27039_2644 or ane:AN27039_0740

19. 3-oxoacyl-[acyl-carrier-protein] reductase, EC 1.1.1.100
   NADPH + H+ + 3-Oxostearoyl-[acp] <=> NADP + 3-Hydroxystearoyl-[acp]  (cytosol)
   Genes: aos:AXE84_10965 or avc:NCTC10951_00774 or aos:AXE84_03815 or ane:AN27039_2910 or fcr:HYN56_24845 or dwd:DSCW_59060 or ane:AN27039_2644 or ane:AN27039_0740

20. 3-Hydroxyacyl-Thioester Dehydratase, EC 4.2.1.-
   3-Hydroxystearoyl-[acp] <=> (2E)-Octadecenoyl-[acp] + H2O  (cytosol)
   Genes: aos:AXE84_10965 or avc:NCTC10951_00774 or ane:AN27039_2644

21. Trans-Octadec-2-Enoyl-[Acyl-Carrier-Protein] Reductase, EC 1.3.1.-, 1.3.1.9
   Stearoyl-[acyl-carrier protein] + NAD <=> NADH + H+ + (2E)-Octadecenoyl-[acp]  (cytosol)
   Genes: aos:AXE84_10965 or avc:NCTC10951_00774 or ane:AN27039_2644

22. Trans Dodec-2-Enoyl-[Acp] Reductase, EC 1.3.1.9, 2.3.1.86
   Dodecanoyl-ACP + NAD <=> (2E)-Dodecenoyl-[acp] + NADH + 2 H+  (cytosol)
   Genes: aos:AXE84_10965 or avc:NCTC10951_00774 or ane:AN27039_2644

23. Fatty-Acid Synthase, EC 2.3.1.85, 2.3.1.86, 4.2.1.58
   D-3-Hydroxydodecanoyl-[acp] <=> H2O + (2E)-Dodecenoyl-[acp]  (cytosol)
   Genes: aos:AXE84_10965 or avc:NCTC10951_00774 or ane:AN27039_2644

24. 2enoyl-acp reductase (c10:0), EC 1.3.1.9, 2.3.1.86
   Decanoyl-ACP + NAD <=> (2E)-Decenoyl-[acp] + NADH + 2 H+  (cytosol)
   Genes: aos:AXE84_10965 or avc:NCTC10951_00774 or ane:AN27039_2644

25. Fatty-Acid Synthase, EC 2.3.1.85, 2.3.1.86, 4.2.1.58
   (R)-3-Hydroxydecanoyl-[acyl-carrier protein] <=> H2O + H+ + (2E)-Decenoyl-[acp]  (cytosol)
   Genes: aos:AXE84_10965 or avc:NCTC10951_00774 or ane:AN27039_2644

26. Fatty-Acid Synthase, EC 2.3.1.85, 2.3.1.86, 4.2.1.58
   (R)-3-Hydroxyoctanoyl-[acyl-carrier protein] <=> (2E)-Octenoyl-[acp] + H2O  (cytosol)
   Genes: aos:AXE84_10965 or avc:NCTC10951_00774 or ane:AN27039_2644

27. Trans Oct-2-Enoyl-[Acp] Reductase, EC 1.3.1.9, 2.3.1.86
   Octanoyl-ACP + NAD <=> NADH + H+ + (2E)-Octenoyl-[acp]  (cytosol)
   Genes: aos:AXE84_10965 or avc:NCTC10951_00774 or ane:AN27039_2644

28. Fatty-Acid Synthase, EC 2.3.1.85, 2.3.1.86, 4.2.1.59
   HMA <=> (2E)-Tetradecenoyl-[acp] + H2O  (cytosol)
   Genes: aos:AXE84_10965 or avc:NCTC10951_00774 or ane:AN27039_2644

29. C-acyltransferase(decarboxylating, oxoacyl- and enoyl-reducing), EC 1.3.1.9, 2.3.1.86
   NAD + Myristoyl-ACP <=> NADH + 2 H+ + (2E)-Tetradecenoyl-[acp]  (cytosol)
   Genes: aos:AXE84_10965 or avc:NCTC10951_00774 or ane:AN27039_2644

30. 2enoyl-acp reductase (c16:0), EC 1.3.1.9, 2.3.1.86
   NAD + hexadecanoyl-acp <=> (2E)-Hexadecenoyl-[acp] + NADH + H+  (cytosol)
   Genes: aos:AXE84_10965 or avc:NCTC10951_00774 or ane:AN27039_2644

31. Fatty-Acid Synthase, EC 2.3.1.85, 2.3.1.86, 4.2.1.61
   2 H+ + R-3-hydroxypalmitoyl-acyl-carrierprotein- <=> H2O + (2E)-Hexadecenoyl-[acp]  (cytosol)
   Genes: aos:AXE84_10965 or avc:NCTC10951_00774 or ane:AN27039_2644

32. Trans Hex-2-Enoyl-[Acp]-Reductase, EC 1.3.1.9, 2.3.1.86
   Hexanoyl-ACP + NAD <=> (2E)-Hexenoyl-[acp] + NADH + H+  (cytosol)
   Genes: aos:AXE84_10965 or avc:NCTC10951_00774 or ane:AN27039_2644

33. Fatty-Acid Synthase, EC 2.3.1.85, 2.3.1.86, 4.2.1.58
   D-3-Hydroxyhexanoyl-[acp] <=> H2O + (2E)-Hexenoyl-[acp]  (cytosol)
   Genes: aos:AXE84_10965 or avc:NCTC10951_00774 or ane:AN27039_2644

34. 2enoyl-acp reductase (c4:0), EC 1.3.1.9, 2.3.1.86
   Butyryl-ACP + NAD <=> But-2-enoyl-[acyl-carrier protein] + NADH + 2 H+  (cytosol)
   Genes: aos:AXE84_10965 or avc:NCTC10951_00774 or ane:AN27039_2644

35. Crotonoyl-[Acyl-Carrier-Protein] Hydratase, EC 4.2.1.58
   (R)-3-Hydroxybutanoyl-[acyl-carrier protein] <=> H2O + But-2-enoyl-[acyl-carrier protein]  (cytosol)
   Genes: aos:AXE84_10965 or avc:NCTC10951_00774 or ane:AN27039_2644

36. ACCOACr, EC 6.4.1.2
   ATP + Acetyl-CoA + H2CO3 => ADP + Phosphate + H+ + Malonyl-CoA  (cytosol)
   Genes: aos:AXE84_10955 or ane:AN27039_2640

Subsystem: Fatty acid biosynthesis